Model Exported from COBRA Toolbox (ashi198/GSMM_internship): Biosynthesis of various other secondary metabolites
Organism: an organism or community that the file does not name
15 reactions and 7 genes.

1. ornithine racemase (R00672)
   L-Ornithine <=> D-Ornithine  (unknownCompartment1)
   Genes: WP_102299177.1
   Note: Included by getKEGGModelForOrganism (using HMMs)

2. R12353
   ATP + Citrate + D-Ornithine <=> Diphosphate + AMP + N5-Citryl-D-ornithine  (unknownCompartment1)
   Genes: WP_102298630.1 or WP_102298635.1
   Note: Included by getKEGGModelForOrganism (using HMMs)

3. R12354
   ATP + Citrate + N5-Citryl-D-ornithine <=> Diphosphate + AMP + Staphyloferrin A  (unknownCompartment1)
   Genes: WP_102298630.1 or WP_102298635.1
   Note: Included by getKEGGModelForOrganism (using HMMs)

4. citrate:N6-acetyl-N6-hydroxy-L-lysine ligase (AMP-forming) (R10090)
   ATP + Citrate + N6-Acetyl-N6-hydroxy-L-lysine <=> Diphosphate + AMP + N2-Citryl-N6-acetyl-N6-hydroxy-L-lysine  (unknownCompartment1)
   Genes: WP_102298630.1
   Note: Included by getKEGGModelForOrganism (using HMMs)

5. monacolin L acid,[reduced NADPH---hemoprotein reductase]:oxygen oxidoreductase (8-hydroxylating) (R10794)
   Oxygen + [Reduced NADPH---hemoprotein reductase] + Monacolin L acid <=> H2O + [Oxidized NADPH---hemoprotein reductase] + Monacolin J acid  (unknownCompartment1)
   Genes: WP_017104567.1
   Note: Included by getKEGGModelForOrganism (using HMMs)

6. dihydromonacolin L acid,[reduced NADPH---hemoprotein reductase]:oxygen oxidoreductase (3-hydroxylating) (R10791)
   Oxygen + [Reduced NADPH---hemoprotein reductase] + Dihydromonacolin L acid <=> H2O + [Oxidized NADPH---hemoprotein reductase] + 3alpha-Hydroxy-3,5-dihydromonacolin L acid  (unknownCompartment1)
   Genes: WP_017104567.1
   Note: Included by getKEGGModelForOrganism (using HMMs)

7. monacolin-J-acid:(S)-2-methylbutanoyl-[acp] (S)-2-methylbutanoyltransferase (R11126)
   Monacolin J acid + (S)-2-Methylbutanoyl-[acp] <=> Acyl-carrier protein + Lovastatin acid  (unknownCompartment1)
   Genes: WP_017104567.1
   Note: Included by getKEGGModelForOrganism (using HMMs)

8. acyl-CoA:malonyl-CoA C-acyltransferase (dihydromonacolin L-[acp]-forming) (R07251)
   11 NADPH + S-Adenosyl-L-methionine + 10 H+ + 9 Malonyl-CoA + Acyl-carrier protein <=> 6 H2O + 11 NADP+ + 9 CoA + 9 CO2 + S-Adenosyl-L-homocysteine + Dihydromonacolin L-[acyl-carrier protein]  (unknownCompartment1)
   Genes: WP_017104567.1
   Note: Included by getKEGGModelForOrganism (using HMMs)

9. malonyl-CoA:malonyl-CoA C-acyltransferase (decarboxylating, methylating, 2-methylbutanoate-forming) (R11445)
   2 NADPH + S-Adenosyl-L-methionine + 2 H+ + 2 Malonyl-CoA + Acyl-carrier protein <=> H2O + 2 NADP+ + 2 CoA + 2 CO2 + S-Adenosyl-L-homocysteine + (S)-2-Methylbutanoyl-[acp]  (unknownCompartment1)
   Genes: WP_017104567.1
   Note: Included by getKEGGModelForOrganism (using HMMs)

10. dihydromonacolin L-[acyl-carrier protein] hydrolase (R11187)
   H2O + Dihydromonacolin L-[acyl-carrier protein] <=> Acyl-carrier protein + Dihydromonacolin L acid  (unknownCompartment1)
   Genes: WP_017104567.1
   Note: Included by getKEGGModelForOrganism (using HMMs)

11. O-phospho-L-serine:L-glutamate N-(2S)-2-amino-2-carboxyethyltransferase (R11705)
   L-Glutamate + O-Phospho-L-serine <=> Orthophosphate + N-[(2S)-2-Amino-2-carboxyethyl]-L-glutamate  (unknownCompartment1)
   Genes: WP_102295730.1 or WP_102298665.1
   Note: Included by getKEGGModelForOrganism (using HMMs)

12. L-2,3-diaminopropanoate:citrate ligase (2-[(L-alanin-3-ylcarbamoyl)methyl]-2-hydroxybutanedioate-forming) (R12308)
   ATP + Citrate + L-2,3-Diaminopropanoate <=> Diphosphate + AMP + 2-[(L-Alanin-3-ylcarbamoyl)methyl]-2-hydroxybutanedioate  (unknownCompartment1)
   Genes: WP_102298630.1
   Note: Included by getKEGGModelForOrganism (using HMMs)

13. 2-[(L-alanin-3-ylcarbamoyl)methyl]-2-hydroxybutanedioate carboxy-lyase (2-[(2-aminoethylcarbamoyl)methyl]-2-hydroxybutanedioate-forming) (R12309)
   2-[(L-Alanin-3-ylcarbamoyl)methyl]-2-hydroxybutanedioate <=> CO2 + 2-[(2-Aminoethylcarbamoyl)methyl]-2-hydroxybutanedioate  (unknownCompartment1)
   Genes: WP_102298628.1
   Note: Included by getKEGGModelForOrganism (using HMMs)

14. 2-[(2-aminoethylcarbamoyl)methyl]-2-hydroxybutanedioate:L-2,3-diaminopropanoate ligase {2-[(L-alanin-3-ylcarbamoyl)methyl]-3-(2-aminoethylcarbamoyl)-2-hydroxypropanoate-forming} (R12311)
   ATP + L-2,3-Diaminopropanoate + 2-[(2-Aminoethylcarbamoyl)methyl]-2-hydroxybutanedioate <=> Diphosphate + AMP + 2-[(L-Alanin-3-ylcarbamoyl)methyl]-3-(2-aminoethylcarbamoyl)-2-hydroxypropanoate  (unknownCompartment1)
   Genes: WP_102298630.1
   Note: Included by getKEGGModelForOrganism (using HMMs)

15. 2-[(L-alanin-3-ylcarbamoyl)methyl]-3-(2-aminoethylcarbamoyl)-2-hydroxypropanoate:2-oxoglutarate ligase (staphyloferrin B-forming) (R12312)
   ATP + 2-Oxoglutarate + 2-[(L-Alanin-3-ylcarbamoyl)methyl]-3-(2-aminoethylcarbamoyl)-2-hydroxypropanoate <=> Diphosphate + AMP + Staphyloferrin B  (unknownCompartment1)
   Genes: WP_102298635.1
   Note: Included by getKEGGModelForOrganism (using HMMs)

Genes: WP_102299177.1, WP_017104567.1, WP_102298630.1, WP_102295730.1, WP_102298665.1, WP_102298628.1, WP_102298635.1